A KEGG organism pathway
Organism: Pseudarthrobacter sp. Fe7 (Prokaryotes > Bacteria > Actinomycetota > Pseudarthrobacter)
Derived from the reference map by orthology, which does not show that the pathway is active here.
Only part of this genome's gene assignments is listed here.

## Reactions
- 2-Hydroxy-5-carboxymethylmuconate semialdehyde <=> 5-Carboxymethyl-2-hydroxymuconate. 2-Hydroxy-5-carboxymethylmuconate semialdehyde + NAD+ + H2O <=> 5-Carboxymethyl-2-hydroxymuconate + NADH + H+ (R04418, EC 1.2.1.60). Catalysed by 5-carboxymethyl-2-hydroxymuconic-semialdehyde dehydrogenase: hpaE (NG819_05180).
- 2,4-Dihydroxyhept-2-enedioate => Succinate semialdehyde. Succinate semialdehyde + Pyruvate <=> 2,4-Dihydroxyhept-2-enedioate (R01647, EC 4.1.2.52). Catalysed by 4-hydroxy-2-oxoheptanedioate aldolase: NG819_19580.

The pathway described above: Tyrosine metabolism - Pseudarthrobacter sp. Fe7
KEGG pathway psfe00350
Class: Metabolism > Amino acid metabolism
